Pyruvate metabolism in Eubacterium limosum KIST612
Subsystem of AGORA2 Eubacterium limosum KIST612, a genome-scale metabolic model of Eubacterium limosum KIST612, version 2.01. It holds 16 reactions and 42 genes.

reaction | equation | compartment | EC | gene rule | PMID
ALCD19: alcohol dehydrogenase (glycerol) | D-Glyceraldehyde + H+ + NADH ⇌ Glycerol + NAD+ | cytosol | 1.1.1.1 | g.3647.peg.2954 or g.3647.peg.2570 or g.3647.peg.860 or g.3647.peg.4077 or g.3647.peg.1670 | -
DHAPT: Dihydroxyacetone phosphotransferase | glycerone + Phosphoenolpyruvate → Dihydroxyacetone phosphate + Pyruvate | cytosol | 2.7.1.121 | (g.3647.peg.2887 or g.3647.peg.3518) or (g.3647.peg.3518 or g.3647.peg.2887) or (g.3647.peg.2592 or g.3647.peg.3265) or (g.3647.peg.2952 or g.3647.peg.3208) | -
LDH_D: D-Lactate Dehydrogenase | D-lactate + NAD+ ⇌ H+ + NADH + Pyruvate | cytosol | 1.1.1.28 | (g.3647.peg.3567 or g.3647.peg.2701) or (g.3647.peg.3567 or g.3647.peg.2701) | -
PFL: pyruvate formate lyase | CoA + Pyruvate → Acetyl-CoA + Formate | cytosol | 2.3.1.54 | g.3647.peg.1766 or g.3647.peg.1642 | -
ACCOACL: Acetyl-CoA:carbon-dioxide ligase (ADP-forming) | Acetyl-CoA + Carboxybiotin-carboxyl-carrier protein → Holocarboxylase (biotin covalent bound to Lys residue of apoC) + Malonyl-CoA | cytosol | 6.4.1.2 | g.3647.peg.158 and g.3647.peg.765 | -
POR4: Pyruvate-flavodoxin oxidoreductase (EC 1.2.7.-) | Acetyl-CoA + CO2 + Reduced ferredoxin ⇌ CoA + Oxidized ferredoxin + H+ + Pyruvate | cytosol | 1.2.7.1 | (g.3647.peg.1664 or g.3647.peg.1385) or (g.3647.peg.1295 or g.3647.peg.1256) or (g.3647.peg.1414 or g.3647.peg.1580) or (g.3647.peg.1021 or g.3647.peg.1526) or g.3647.peg.295 | -
FHL: Formate-hydrogen lyase | Formate + H+ → CO2 + Hydrogen | cytosol | 1.2.1.2, 1.12.1.2 | - | -
D_LACD: D-Lactate dehydrogenase irreversible | 2 Ferricytochrome c + D-lactate → 2 Ferrocytochrome C + 2 H+ + Pyruvate | cytosol | 1.1.2.4, 1.1.2.5 | g.3647.peg.2701 or g.3647.peg.3567 | -
LACL: S lactate acetaldehyde lyase formate forming | L-lactate → Acetaldehyde + Formate | cytosol | - | g.3647.peg.2321 or g.3647.peg.3462 or g.3647.peg.981 or g.3647.peg.2457 or g.3647.peg.2195 or g.3647.peg.31 or g.3647.peg.3295 or g.3647.peg.2580 or g.3647.peg.3589 | -
LCAR2: Lactaldehyde reductase (glycolaldehyde) | glycolaldehyde + H+ + NADH ⇌ 1,2-Ethanediol + NAD+ | cytosol | - | g.3647.peg.335 | -
LDH_D2: D-lactate dehydrogenase | D-lactate + Ubiquinone-8 → Pyruvate + Ubiquinol-8 | cytosol | 1.1.2.4 | g.3647.peg.2701 or g.3647.peg.3567 | -
LGTHL: Lactoylglutathione Lyase | Reduced glutathione + methylglyoxal → (R)-S-lactoylglutathionate(1-) | cytosol | 4.4.1.5 | g.3647.peg.161 or g.3647.peg.1243 | -
ME2: Malic Enzyme (NADP) | L-malate + NADP+ → CO2 + NADPH + Pyruvate | cytosol | 1.1.1.40 | g.3647.peg.969 | -
ACKr: acetate kinase | Acetate + ATP ⇌ Acetyl phosphate + ADP | cytosol | 2.7.2.1 | g.3647.peg.1786 | -
ACYP_2: acylphosphatase (2) | Acetyl phosphate + H2O → Acetate + H+ + phosphate | cytosol | 3.6.1.7 | g.3647.peg.3144 | -
PPIACPT: Pyrophosphate:acetate phosphotransferase | Acetate + Diphosphate → Acetyl phosphate + phosphate | cytosol | - | g.3647.peg.1068 | -

Genes: g.3647.peg.158, g.3647.peg.765, g.3647.peg.1786, g.3647.peg.3144, g.3647.peg.2954, g.3647.peg.2570, g.3647.peg.860, g.3647.peg.4077, g.3647.peg.1670, g.3647.peg.2887, g.3647.peg.3518, g.3647.peg.2592, g.3647.peg.3265, g.3647.peg.2952, g.3647.peg.3208, g.3647.peg.2701, g.3647.peg.3567, g.3647.peg.2321, g.3647.peg.3462, g.3647.peg.981, g.3647.peg.2457, g.3647.peg.2195, g.3647.peg.31, g.3647.peg.3295, g.3647.peg.2580, g.3647.peg.3589, g.3647.peg.335, g.3647.peg.161, g.3647.peg.1243, g.3647.peg.969, g.3647.peg.1766, g.3647.peg.1642, g.3647.peg.1664, g.3647.peg.1385, g.3647.peg.1295, g.3647.peg.1256, g.3647.peg.1414, g.3647.peg.1580, g.3647.peg.1021, g.3647.peg.1526, g.3647.peg.295, g.3647.peg.1068